A KEGG organism pathway
Organism: Bacillus anthracis A16R (Prokaryotes > Bacteria > Bacilli > Bacillus)
The steps and any description are KEGG's general ones. This genome's genes are matched to them by orthology.

## Reaction sequence 1 (genes listed for only part of it)
Step 1: D-Glucose 6-phosphate => 3-Dehydro-D-glucose 6-phosphate. D-Glucose 6-phosphate + NAD+ <=> 3-Dehydro-D-glucose 6-phosphate + NADH + H+ (R10519, EC 1.1.1.361). Catalysed by glucose-6-phosphate 3-dehydrogenase: A16R_33410.
Step 2: 3-Dehydro-D-glucose 6-phosphate => Kanosamine 6-phosphate. Reaction R10698. No gene is listed for this step.
Step 3: Kanosamine 6-phosphate => Kanosamine. Kanosamine 6-phosphate + H2O <=> Kanosamine + Orthophosphate (R10547, EC 3.1.3.92). Catalysed by kanosamine-6-phosphate phosphatase: A16R_33420.

## Further reactions
- Anthraniloyl-CoA => 2-Methylquinolin-4-ol. Anthraniloyl-CoA + 2 Malonyl-CoA <=> 2-Methylquinolin-4-ol + 3 CO2 + 3 CoA (R12049, EC 2.3.1.-). Catalysed by acyl carrier protein: A16R_40420.

This pathway is Biosynthesis of various antibiotics - Bacillus anthracis A16R.
KEGG pathway banr00998
Class: Metabolism > Biosynthesis of other secondary metabolites
